AGORA2 Cutibacterium acnes HL005PA2: Heme synthesis
Organism: Cutibacterium acnes HL005PA2
10 reactions and 11 genes.

1. glutamate-1-semialdehyde aminotransferase (G1SAT), EC 5.4.3.8
   L-Glutamate 1-semialdehyde <-> 5-Amino-4-oxopentanoate  (cytosol)
   Genes: HMPREF9595_RS05870
   MetaNetX MNXR2422

2. Porphobilinogen Synthase (PPBNGS), EC 4.2.1.24
   2 5-Amino-4-oxopentanoate -> 2 H2O + H+ + Porphobilinogen  (cytosol)
   Genes: HMPREF9595_RS05875
   Rhea 24067; KEGG R00036; MetaNetX MNXR103095

3. Hydroxymethylbilane Synthase (HMBS), EC 2.5.1.61, 4.3.1.8
   H2O + 4 Porphobilinogen -> Hydroxymethylbilane + 4 Ammonium  (cytosol)
   Genes: HMPREF9595_RS05885
   Rhea 13188; KEGG R00084; MetaNetX MNXR100658

4. Uroporphyrinogen-Iii Synthase (UPP3S), EC 4.2.1.75
   Hydroxymethylbilane -> H2O + Uroporphyrinogen III  (cytosol)
   Genes: HMPREF9595_RS05960 or HMPREF9595_RS05880
   KEGG R03165; MetaNetX MNXR105139

5. Uroporphyrinogen Decarboxylase (Uroporphyrinogen Iii) (UPPDC1), EC 4.1.1.37
   4 H+ + Uroporphyrinogen III -> 4 CO2 + Coproporphyrinogen III  (cytosol)
   Genes: HMPREF9595_RS05895
   KEGG R03197; MetaNetX MNXR105140

6. Coproporphyrinogen Oxidase (O2 Required) (CPPPGO), EC 1.3.3.3
   Coproporphyrinogen III + 2 H+ + O2 -> 2 CO2 + 2 H2O + Protoporphyrinogen IX  (cytosol)
   Genes: HMPREF9595_RS07970
   Rhea 18260; KEGG R03220; MetaNetX MNXR96880

7. protoporphyrin hydrolase (PPPH), EC 1.3.3.4
   3 O2 + 2 Protoporphyrinogen IX -> 6 H2O + 2 Protoporphyrin  (cytosol)
   Genes: HMPREF9595_RS10285 or HMPREF9595_RS05890
   MetaNetX MNXR69777

8. Ferrochelatase, Cytosol (FCLTc)
   Fe2+ + Protoporphyrin -> 2 H+ + Protoheme  (cytosol)
   Genes: HMPREF9595_RS05905
   MetaNetX MNXR70157

9. Heme O synthase (HEMEOS), EC 2.5.1.-
   Farnesyl diphosphate + H2O + Protoheme -> Heme O + Diphosphate  (cytosol)
   Genes: HMPREF9595_RS02505
   MetaNetX MNXR83103

10. uroporphyrinogen decarboxylase (uroporphyrinogen I) (UPPDC2b), EC 4.1.1.37
   UroporphyrinogenI + 4 H+ -> 4 CO2 + Coproporphyrinogen I  (cytosol)
   Genes: HMPREF9595_RS05895
   MetaNetX MNXR5289

Genes: HMPREF9595_RS07970, HMPREF9595_RS05905, HMPREF9595_RS05870, HMPREF9595_RS02505, HMPREF9595_RS05885, HMPREF9595_RS05875, HMPREF9595_RS10285, HMPREF9595_RS05890, HMPREF9595_RS05960, HMPREF9595_RS05880, HMPREF9595_RS05895